Biosynthesis of amino acids - Treponema rectale
KEGG pathway trc01230
Organism: Treponema rectale (Prokaryotes > Bacteria > Spirochaetota > Treponema)
Derived from the reference map by orthology, which does not show that the pathway is active here.
Class: Pathway map

This map presents a modular architecture of the biosynthesis pathways of twenty amino acids, which may be viewed as consisting of the core part and its extensions. The core part is the KEGG module for conversion of three-carbon compounds from glyceraldehyde-3P to pyruvate, together with the pathways around serine and glycine. This KEGG module is the most conserved one in the KEGG MODULE database and is found in almost all the completely sequenced genomes. The extensions are the pathways containing the reaction modules RM001, RM033, RM032, and RM002 for biosynthesis of branched-chain amino acids (left) and basic amino acids (bottom), and the pathways for biosynthesis of histidine and aromatic amino acids (top right). It is interesting to note that the so-called essential amino acids that cannot be synthesized in human and other organisms generally appear in these extensions. Furthermore, the bottom extension of basic amino acids appears to be most divergent containing multiple pathways for lysine biosynthesis and multiple gene sets for arginine biosynthesis.

Valine/isoleucine biosynthesis, pyruvate => valine / 2-oxobutanoate => isoleucine (module M00019, complete in this genome):
1) Pyruvate => (S)-2-Acetolactate. (S)-2-Acetolactate + CO2 <=> 2 Pyruvate (R00226, EC 2.2.1.6). Catalysed by acetolactate synthase I/II/III large subunit: ilvB (DYE49_08845); acetolactate synthase I/III small subunit: DYE49_08005.
2) (S)-2-Acetolactate <=> 3-Hydroxy-3-methyl-2-oxobutanoic acid (R05071, EC 1.1.1.86). Catalysed by ketol-acid reductoisomerase: DYE49_08450.
3) 3-Hydroxy-3-methyl-2-oxobutanoic acid => (R)-2,3-Dihydroxy-3-methylbutanoate. (R)-2,3-Dihydroxy-3-methylbutanoate + NADP+ <=> 3-Hydroxy-3-methyl-2-oxobutanoic acid + NADPH + H+ (R04440, EC 1.1.1.86). Catalysed by ketol-acid reductoisomerase: DYE49_08450.
  Alternative to steps 2-3: (S)-2-Acetolactate => (R)-2,3-Dihydroxy-3-methylbutanoate. (R)-2,3-Dihydroxy-3-methylbutanoate + NADP+ <=> (S)-2-Acetolactate + NADPH + H+ (R04439, EC 1.1.1.86). Catalysed by ketol-acid reductoisomerase: DYE49_08450.
4) (R)-2,3-Dihydroxy-3-methylbutanoate => 3-Methyl-2-oxobutanoic acid. (R)-2,3-Dihydroxy-3-methylbutanoate <=> 3-Methyl-2-oxobutanoic acid + H2O (R04441, EC 4.2.1.9). Catalysed by dihydroxy-acid dehydratase: ilvD (DYE49_08870).
5) 3-Methyl-2-oxobutanoic acid <=> L-Valine. L-Valine + 2-Oxoglutarate <=> 3-Methyl-2-oxobutanoic acid + L-Glutamate (R01214, EC 2.6.1.42). Catalysed by branched-chain amino acid aminotransferase: DYE49_08630.
6) New starting compound: 2-Oxobutanoate => (S)-2-Aceto-2-hydroxybutanoate. Pyruvate + 2-Oxobutanoate <=> (S)-2-Aceto-2-hydroxybutanoate + CO2 (R08648, EC 2.2.1.6). Catalysed by acetolactate synthase I/II/III large subunit: ilvB; acetolactate synthase I/III small subunit: DYE49_08005.
7) (S)-2-Aceto-2-hydroxybutanoate <=> (R)-3-Hydroxy-3-methyl-2-oxopentanoate (R05069, EC 1.1.1.86). Catalysed by ketol-acid reductoisomerase: DYE49_08450.
8) (R)-3-Hydroxy-3-methyl-2-oxopentanoate => (R)-2,3-Dihydroxy-3-methylpentanoate. (R)-2,3-Dihydroxy-3-methylpentanoate + NADP+ <=> (R)-3-Hydroxy-3-methyl-2-oxopentanoate + NADPH + H+ (R05068, EC 1.1.1.86). Catalysed by ketol-acid reductoisomerase: DYE49_08450.
9) (R)-2,3-Dihydroxy-3-methylpentanoate => (S)-3-Methyl-2-oxopentanoic acid. (R)-2,3-Dihydroxy-3-methylpentanoate <=> (S)-3-Methyl-2-oxopentanoic acid + H2O (R05070, EC 4.2.1.9). Catalysed by dihydroxy-acid dehydratase: ilvD.
10) (S)-3-Methyl-2-oxopentanoic acid <=> L-Isoleucine. L-Isoleucine + 2-Oxoglutarate <=> (S)-3-Methyl-2-oxopentanoic acid + L-Glutamate (R02199, EC 2.6.1.42). Catalysed by branched-chain amino acid aminotransferase: DYE49_08630.

Lysine biosynthesis, DAP aminotransferase pathway, aspartate => lysine (module M00527, complete in this genome):
1) L-Aspartate => 4-Phospho-L-aspartate. ATP + L-Aspartate <=> ADP + 4-Phospho-L-aspartate (R00480, EC 2.7.2.4). Catalysed by aspartate kinase: DYE49_01785, DYE49_08130; bifunctional aspartokinase / homoserine dehydrogenase 1: DYE49_08015.
2) 4-Phospho-L-aspartate => L-Aspartate 4-semialdehyde. L-Aspartate 4-semialdehyde + Orthophosphate + NADP+ <=> 4-Phospho-L-aspartate + NADPH + H+ (R02291, EC 1.2.1.11). Catalysed by aspartate-semialdehyde dehydrogenase: DYE49_00695.
3) L-Aspartate 4-semialdehyde => (2S,4S)-4-Hydroxy-2,3,4,5-tetrahydrodipicolinate. L-Aspartate 4-semialdehyde + Pyruvate <=> (2S,4S)-4-Hydroxy-2,3,4,5-tetrahydrodipicolinate + H2O (R10147, EC 4.3.3.7). Catalysed by 4-hydroxy-tetrahydrodipicolinate synthase: DYE49_01760.
4) (2S,4S)-4-Hydroxy-2,3,4,5-tetrahydrodipicolinate => 2,3,4,5-Tetrahydrodipicolinate. 2,3,4,5-Tetrahydrodipicolinate + NAD+ + H2O <=> (2S,4S)-4-Hydroxy-2,3,4,5-tetrahydrodipicolinate + NADH + H+ (R04198, EC 1.17.1.8). Catalysed by 4-hydroxy-tetrahydrodipicolinate reductase: DYE49_01765, dapB (DYE49_08065). Alternatively: 2,3,4,5-Tetrahydrodipicolinate + NADP+ + H2O <=> (2S,4S)-4-Hydroxy-2,3,4,5-tetrahydrodipicolinate + NADPH + H+ (R04199, EC 1.17.1.8). Catalysed by 4-hydroxy-tetrahydrodipicolinate reductase: DYE49_01765, dapB.
5) 2,3,4,5-Tetrahydrodipicolinate => LL-2,6-Diaminoheptanedioate. LL-2,6-Diaminoheptanedioate + 2-Oxoglutarate <=> 2,3,4,5-Tetrahydrodipicolinate + L-Glutamate + H2O (R07613, EC 2.6.1.83). Catalysed by LL-diaminopimelate aminotransferase: DYE49_01775, DYE49_07105.
6) LL-2,6-Diaminoheptanedioate <=> meso-2,6-Diaminoheptanedioate (R02735, EC 5.1.1.7). Catalysed by diaminopimelate epimerase: DYE49_01770.
7) meso-2,6-Diaminoheptanedioate => L-Lysine. meso-2,6-Diaminoheptanedioate <=> L-Lysine + CO2 (R00451, EC 4.1.1.20). Catalysed by diaminopimelate decarboxylase: lysA (DYE49_01780), DYE49_06120.

Threonine biosynthesis, aspartate => homoserine => threonine (module M00018, complete in this genome):
1) L-Aspartate => 4-Phospho-L-aspartate. Reaction R00480 (DYE49_01785, DYE49_08130, DYE49_08015), as in step 1 of module M00527.
2) 4-Phospho-L-aspartate => L-Aspartate 4-semialdehyde. Reaction R02291 (DYE49_00695), as in step 2 of module M00527.
3) L-Aspartate 4-semialdehyde => L-Homoserine. L-Homoserine + NAD+ <=> L-Aspartate 4-semialdehyde + NADH + H+ (R01773, EC 1.1.1.3). Catalysed by bifunctional aspartokinase / homoserine dehydrogenase 1: DYE49_08015. Alternatively: L-Homoserine + NADP+ <=> L-Aspartate 4-semialdehyde + NADPH + H+ (R01775, EC 1.1.1.3). Catalysed by bifunctional aspartokinase / homoserine dehydrogenase 1: DYE49_08015.
4) L-Homoserine => O-Phospho-L-homoserine. ATP + L-Homoserine <=> ADP + O-Phospho-L-homoserine (R01771, EC 2.7.1.39). Catalysed by phosphoserine / homoserine phosphotransferase: DYE49_08895.
5) O-Phospho-L-homoserine => L-Threonine. O-Phospho-L-homoserine + H2O <=> L-Threonine + Orthophosphate (R01466, EC 4.2.3.1). Catalysed by threonine synthase: DYE49_06105, DYE49_10215.

Ornithine biosynthesis, glutamate => ornithine (module M00028, complete in this genome):
1) L-Glutamate => N-Acetyl-L-glutamate. Acetyl-CoA + L-Glutamate <=> CoA + N-Acetyl-L-glutamate (R00259, EC 2.3.1.1). Catalysed by glutamate N-acetyltransferase / amino-acid N-acetyltransferase: DYE49_07260; N-acetylglutamate synthase: DYE49_06050.
2) N-Acetyl-L-glutamate => N-Acetyl-L-glutamate 5-phosphate. ATP + N-Acetyl-L-glutamate <=> ADP + N-Acetyl-L-glutamate 5-phosphate (R02649, EC 2.7.2.8). Catalysed by acetylglutamate kinase: argB (DYE49_07255).
3) N-Acetyl-L-glutamate 5-phosphate => N-Acetyl-L-glutamate 5-semialdehyde. N-Acetyl-L-glutamate 5-semialdehyde + Orthophosphate + NADP+ <=> N-Acetyl-L-glutamate 5-phosphate + NADPH + H+ (R03443, EC 1.2.1.38). Catalysed by N-acetyl-gamma-glutamyl-phosphate reductase: argC (DYE49_10495).
4) N-Acetyl-L-glutamate 5-semialdehyde => N-Acetylornithine. N-Acetylornithine + 2-Oxoglutarate <=> N-Acetyl-L-glutamate 5-semialdehyde + L-Glutamate (R02283, EC 2.6.1.11). Catalysed by acetylornithine/N-succinyldiaminopimelate aminotransferase: DYE49_07250.
5) N-Acetylornithine => L-Ornithine. N-Acetylornithine + L-Glutamate <=> L-Ornithine + N-Acetyl-L-glutamate (R02282, EC 2.3.1.35). Catalysed by glutamate N-acetyltransferase / amino-acid N-acetyltransferase: DYE49_07260.

Pentose phosphate pathway, non-oxidative phase, fructose-6P => ribose-5P (module M00007, complete in this genome):
1) D-Fructose 6-phosphate + D-Glyceraldehyde 3-phosphate <=> D-Erythrose 4-phosphate + D-Xylulose 5-phosphate (R01067, EC 2.2.1.1). Catalysed by transketolase: tkt (DYE49_03055).
2) D-Erythrose 4-phosphate + D-Fructose 6-phosphate <=> Sedoheptulose 7-phosphate + D-Glyceraldehyde 3-phosphate. Sedoheptulose 7-phosphate + D-Glyceraldehyde 3-phosphate <=> D-Erythrose 4-phosphate + D-Fructose 6-phosphate (R08575, EC 2.2.1.2). Catalysed by transaldolase: fsa (DYE49_03285).
3) Sedoheptulose 7-phosphate + D-Glyceraldehyde 3-phosphate <=> D-Ribose 5-phosphate + D-Xylulose 5-phosphate (R01641, EC 2.2.1.1). Catalysed by transketolase: tkt.
4) D-Xylulose 5-phosphate <=> D-Ribulose 5-phosphate. D-Ribulose 5-phosphate <=> D-Xylulose 5-phosphate (R01529, EC 5.1.3.1). Catalysed by ribulose-phosphate 3-epimerase: DYE49_02050, rpe (DYE49_06965).
5) D-Ribulose 5-phosphate <=> D-Ribose 5-phosphate. D-Ribose 5-phosphate <=> D-Ribulose 5-phosphate (R01056, EC 5.3.1.6). Catalysed by ribose 5-phosphate isomerase A: DYE49_09260.

Serine biosynthesis, glycerate-3P => serine (module M00020, complete in this genome):
1) 3-Phospho-D-glycerate <=> 3-Phosphonooxypyruvate. 3-Phospho-D-glycerate + NAD+ <=> 3-Phosphonooxypyruvate + NADH + H+ (R01513, EC 1.1.1.95). Catalysed by D-3-phosphoglycerate dehydrogenase / 2-oxoglutarate reductase: DYE49_10460.
2) 3-Phosphonooxypyruvate <=> O-Phospho-L-serine. O-Phospho-L-serine + 2-Oxoglutarate <=> 3-Phosphonooxypyruvate + L-Glutamate (R04173, EC 2.6.1.52). Catalysed by phosphoserine aminotransferase: DYE49_10455.
3) O-Phospho-L-serine => L-Serine. O-Phospho-L-serine + H2O <=> L-Serine + Orthophosphate (R00582, EC 3.1.3.3). Catalysed by phosphoserine / homoserine phosphotransferase: DYE49_08895.

Proline biosynthesis, glutamate => proline (module M00015, complete in this genome):
1) L-Glutamate => L-Glutamyl 5-phosphate. ATP + L-Glutamate <=> ADP + L-Glutamyl 5-phosphate (R00239, EC 2.7.2.11). Catalysed by glutamate 5-kinase: proB (DYE49_11685).
2) L-Glutamyl 5-phosphate => L-Glutamate 5-semialdehyde. L-Glutamate 5-semialdehyde + Orthophosphate + NADP+ <=> L-Glutamyl 5-phosphate + NADPH + H+ (R03313, EC 1.2.1.41). Catalysed by glutamate-5-semialdehyde dehydrogenase: DYE49_11680.
3) L-Glutamate 5-semialdehyde => (S)-1-Pyrroline-5-carboxylate. L-Glutamate 5-semialdehyde <=> (S)-1-Pyrroline-5-carboxylate + H2O (R03314). Non-enzymatic.
4) (S)-1-Pyrroline-5-carboxylate => L-Proline. L-Proline + NADP+ <=> (S)-1-Pyrroline-5-carboxylate + NADPH + H+ (R01251, EC 1.5.1.2). Catalysed by pyrroline-5-carboxylate reductase: proC (DYE49_11690).

Cysteine biosynthesis, serine => cysteine (module M00021, complete in this genome):
1) L-Serine => O-Acetyl-L-serine. L-Serine + Acetyl-CoA <=> O-Acetyl-L-serine + CoA (R00586, EC 2.3.1.30). Catalysed by serine O-acetyltransferase: DYE49_02800.
2) O-Acetyl-L-serine + Hydrogen sulfide => L-Cysteine. O-Acetyl-L-serine + Hydrogen sulfide <=> L-Cysteine + Acetate (R00897, EC 2.5.1.47). Catalysed by cysteine synthase: cysK (DYE49_02805), cysK (DYE49_05885).

Lysine biosynthesis, succinyl-DAP pathway, aspartate => lysine (module M00016, partly present):
1) L-Aspartate => 4-Phospho-L-aspartate. Reaction R00480 (DYE49_01785, DYE49_08130, DYE49_08015), as in step 1 of module M00527.
2) 4-Phospho-L-aspartate => L-Aspartate 4-semialdehyde. Reaction R02291 (DYE49_00695), as in step 2 of module M00527.
3) L-Aspartate 4-semialdehyde => (2S,4S)-4-Hydroxy-2,3,4,5-tetrahydrodipicolinate. Reaction R10147 (DYE49_01760), as in step 3 of module M00527.
4) (2S,4S)-4-Hydroxy-2,3,4,5-tetrahydrodipicolinate => 2,3,4,5-Tetrahydrodipicolinate. Reaction R04198 (DYE49_01765, dapB), as in step 4 of module M00527. Alternatively: Reaction R04199 (DYE49_01765, dapB), as in step 4 of module M00527.
5) 2,3,4,5-Tetrahydrodipicolinate => N-Succinyl-2-L-amino-6-oxoheptanedioate. Reaction R04365. No gene is listed for this step.
6) N-Succinyl-2-L-amino-6-oxoheptanedioate => N-Succinyl-LL-2,6-diaminoheptanedioate. N-Succinyl-LL-2,6-diaminoheptanedioate + 2-Oxoglutarate <=> N-Succinyl-2-L-amino-6-oxoheptanedioate + L-Glutamate (R04475, EC 2.6.1.17). Catalysed by acetylornithine/N-succinyldiaminopimelate aminotransferase: DYE49_07250.
7) N-Succinyl-LL-2,6-diaminoheptanedioate => LL-2,6-Diaminoheptanedioate. N-Succinyl-LL-2,6-diaminoheptanedioate + H2O <=> Succinate + LL-2,6-Diaminoheptanedioate (R02734, EC 3.5.1.18). Catalysed by succinyl-diaminopimelate desuccinylase: DYE49_02150, DYE49_08205.
8) LL-2,6-Diaminoheptanedioate => meso-2,6-Diaminoheptanedioate. Reaction R02735 (DYE49_01770), as in step 6 of module M00527.
9) meso-2,6-Diaminoheptanedioate => L-Lysine. Reaction R00451 (lysA, DYE49_06120), as in step 7 of module M00527.

Histidine biosynthesis, PRPP => histidine (module M00026, partly present):
1) 5-Phospho-alpha-D-ribose 1-diphosphate => 1-(5-Phospho-D-ribosyl)-ATP. 1-(5-Phospho-D-ribosyl)-ATP + Diphosphate <=> ATP + 5-Phospho-alpha-D-ribose 1-diphosphate (R01071, EC 2.4.2.17). Catalysed by ATP phosphoribosyltransferase: hisG (DYE49_12135).
2) 1-(5-Phospho-D-ribosyl)-ATP => Phosphoribosyl-AMP. 1-(5-Phospho-D-ribosyl)-ATP + H2O <=> Phosphoribosyl-AMP + Diphosphate (R04035, EC 3.6.1.31). Catalysed by phosphoribosyl-AMP cyclohydrolase / phosphoribosyl-ATP pyrophosphohydrolase: DYE49_09225.
3) Phosphoribosyl-AMP => 5-(5-Phospho-D-ribosylaminoformimino)-1-(5-phosphoribosyl)-imidazole-4-carboxamide. Phosphoribosyl-AMP + H2O <=> 5-(5-Phospho-D-ribosylaminoformimino)-1-(5-phosphoribosyl)-imidazole-4-carboxamide (R04037, EC 3.5.4.19). Catalysed by phosphoribosyl-AMP cyclohydrolase / phosphoribosyl-ATP pyrophosphohydrolase: DYE49_09225.
4) 5-(5-Phospho-D-ribosylaminoformimino)-1-(5-phosphoribosyl)-imidazole-4-carboxamide => N-(5'-Phospho-D-1'-ribulosylformimino)-5-amino-1-(5''-phospho-D-ribosyl)-4-imidazolecarboxamide. Reaction R04640. No gene is listed for this step.
5) N-(5'-Phospho-D-1'-ribulosylformimino)-5-amino-1-(5''-phospho-D-ribosyl)-4-imidazolecarboxamide => D-erythro-1-(Imidazol-4-yl)glycerol 3-phosphate. N-(5'-Phospho-D-1'-ribulosylformimino)-5-amino-1-(5''-phospho-D-ribosyl)-4-imidazolecarboxamide + L-Glutamine <=> D-erythro-1-(Imidazol-4-yl)glycerol 3-phosphate + 1-(5'-Phosphoribosyl)-5-amino-4-imidazolecarboxamide + L-Glutamate (R04558, EC 4.3.2.10). Catalysed by imidazole glycerol-phosphate synthase subunit HisF: DYE49_09835; imidazole glycerol-phosphate synthase subunit HisH: DYE49_09830.
6) D-erythro-1-(Imidazol-4-yl)glycerol 3-phosphate => 3-(Imidazol-4-yl)-2-oxopropyl phosphate. D-erythro-1-(Imidazol-4-yl)glycerol 3-phosphate <=> 3-(Imidazol-4-yl)-2-oxopropyl phosphate + H2O (R03457, EC 4.2.1.19). Catalysed by imidazoleglycerol-phosphate dehydratase: DYE49_12200.
7) 3-(Imidazol-4-yl)-2-oxopropyl phosphate => L-Histidinol phosphate. L-Histidinol phosphate + 2-Oxoglutarate <=> 3-(Imidazol-4-yl)-2-oxopropyl phosphate + L-Glutamate (R03243, EC 2.6.1.9). Catalysed by histidinol-phosphate aminotransferase: DYE49_10575.
8) L-Histidinol phosphate => L-Histidinol. L-Histidinol phosphate + H2O <=> L-Histidinol + Orthophosphate (R03013, EC 3.1.3.15). Catalysed by histidinol-phosphatase (PHP family): DYE49_10255.
9) L-Histidinol => L-Histidinal. L-Histidinol + NAD+ <=> L-Histidinal + NADH + H+ (R03012, EC 1.1.1.23). Catalysed by histidinol dehydrogenase: hisD (DYE49_09240).
10) L-Histidinal => L-Histidine. L-Histidinal + H2O + NAD+ <=> L-Histidine + NADH + H+ (R01163, EC 1.1.1.23). Catalysed by histidinol dehydrogenase: hisD.

Methionine biosynthesis, aspartate => homoserine => methionine (module M00017, partly present):
1) L-Aspartate => 4-Phospho-L-aspartate. Reaction R00480 (DYE49_01785, DYE49_08130, DYE49_08015), as in step 1 of module M00527.
2) 4-Phospho-L-aspartate => L-Aspartate 4-semialdehyde. Reaction R02291 (DYE49_00695), as in step 2 of module M00527.
3) L-Aspartate 4-semialdehyde => L-Homoserine. Reaction R01773 (DYE49_08015), as in step 3 of module M00018. Alternatively: Reaction R01775 (DYE49_08015), as in step 3 of module M00018.
4) L-Homoserine => O-Succinyl-L-homoserine. Succinyl-CoA + L-Homoserine <=> CoA + O-Succinyl-L-homoserine (R01777, EC 2.3.1.46). Catalysed by homoserine O-succinyltransferase/O-acetyltransferase: DYE49_08245.
5) O-Succinyl-L-homoserine => L-Cystathionine. Reaction R03260. No gene is listed for this step.
6) From the product of step 3: L-Homoserine => O-Phospho-L-homoserine. Reaction R01771 (DYE49_08895), as in step 4 of module M00018.
7) O-Phospho-L-homoserine => L-Cystathionine. Reaction R13363. No gene is listed for this step.
8) L-Cystathionine => L-Homocysteine. L-Cystathionine + H2O <=> L-Homocysteine + Ammonia + Pyruvate (R01286, EC 4.4.1.13). Catalysed by cysteine-S-conjugate beta-lyase: DYE49_00805.
9) L-Homocysteine => L-Methionine. Reaction R00946 or R04405. No gene is listed for this step.

Shikimate pathway, phosphoenolpyruvate + erythrose-4P => chorismate (module M00022, partly present):
1) Phosphoenolpyruvate + D-Erythrose 4-phosphate => 2-Dehydro-3-deoxy-D-arabino-heptonate 7-phosphate. Phosphoenolpyruvate + D-Erythrose 4-phosphate + H2O <=> 2-Dehydro-3-deoxy-D-arabino-heptonate 7-phosphate + Orthophosphate (R01826, EC 2.5.1.54). Catalysed by 3-deoxy-7-phosphoheptulonate synthase: aroF (DYE49_07215), aroF (DYE49_08010).
2) 2-Dehydro-3-deoxy-D-arabino-heptonate 7-phosphate => 3-Dehydroquinate. 2-Dehydro-3-deoxy-D-arabino-heptonate 7-phosphate <=> 3-Dehydroquinate + Orthophosphate (R03083, EC 4.2.3.4). Catalysed by 3-dehydroquinate synthase: DYE49_07730.
3) 3-Dehydroquinate => 3-Dehydroshikimate. 3-Dehydroquinate <=> 3-Dehydroshikimate + H2O (R03084, EC 4.2.1.10). Catalysed by 3-dehydroquinate dehydratase / shikimate dehydrogenase: DYE49_09265.
4) 3-Dehydroshikimate => Shikimate. Shikimate + NADP+ <=> 3-Dehydroshikimate + NADPH + H+ (R02413, EC 1.1.1.25). Catalysed by 3-dehydroquinate dehydratase / shikimate dehydrogenase: DYE49_09265.
5) Shikimate => Shikimate 3-phosphate. ATP + Shikimate <=> ADP + Shikimate 3-phosphate (R02412, EC 2.7.1.71). Catalysed by shikimate kinase: DYE49_10980.
6) Shikimate 3-phosphate => 5-O-(1-Carboxyvinyl)-3-phosphoshikimate. Phosphoenolpyruvate + Shikimate 3-phosphate <=> Orthophosphate + 5-O-(1-Carboxyvinyl)-3-phosphoshikimate (R03460, EC 2.5.1.19). Catalysed by 3-phosphoshikimate 1-carboxyvinyltransferase: aroA (DYE49_08595).
7) 5-O-(1-Carboxyvinyl)-3-phosphoshikimate => Chorismate. Reaction R01714. No gene is listed for this step.

Glycolysis, core module involving three-carbon compounds (module M00002, partly present):
1) Glycerone phosphate <=> D-Glyceraldehyde 3-phosphate. D-Glyceraldehyde 3-phosphate <=> Glycerone phosphate (R01015, EC 5.3.1.1). Catalysed by triosephosphate isomerase (TIM): DYE49_07180.
2) D-Glyceraldehyde 3-phosphate <=> 3-Phospho-D-glyceroyl phosphate. Reaction R01061 or R01063. No gene is listed for this step.
3) 3-Phospho-D-glyceroyl phosphate <=> 3-Phospho-D-glycerate. ATP + 3-Phospho-D-glycerate <=> ADP + 3-Phospho-D-glyceroyl phosphate (R01512, EC 2.7.2.3). Catalysed by phosphoglycerate kinase: DYE49_07950.
4) 3-Phospho-D-glycerate <=> 2-Phospho-D-glycerate. 2-Phospho-D-glycerate <=> 3-Phospho-D-glycerate (R01518, EC 5.4.2.11). Catalysed by 2,3-bisphosphoglycerate-dependent phosphoglycerate mutase: DYE49_03125.
5) 2-Phospho-D-glycerate <=> Phosphoenolpyruvate. 2-Phospho-D-glycerate <=> Phosphoenolpyruvate + H2O (R00658, EC 4.2.1.11). Catalysed by enolase 1/2/3: DYE49_06245.
6) Phosphoenolpyruvate => Pyruvate. ATP + Pyruvate <=> ADP + Phosphoenolpyruvate (R00200, EC 2.7.1.40). Catalysed by pyruvate kinase: pyk (DYE49_04415).

Tyrosine biosynthesis, chorismate => HPP => tyrosine (module M00025, partly present):
1) Chorismate <=> Prephenate (R01715, EC 5.4.99.5). Catalysed by chorismate mutase: aroH (DYE49_05755).
2) Prephenate => 3-(4-Hydroxyphenyl)pyruvate. Prephenate + NAD+ <=> 3-(4-Hydroxyphenyl)pyruvate + CO2 + NADH + H+ (R01728, EC 1.3.1.12). Catalysed by prephenate dehydrogenase: DYE49_07210.
3) 3-(4-Hydroxyphenyl)pyruvate => L-Tyrosine. L-Tyrosine + 2-Oxoglutarate <=> 3-(4-Hydroxyphenyl)pyruvate + L-Glutamate (R00734, EC 2.6.1.1, 2.6.1.9). Catalysed by histidinol-phosphate aminotransferase: DYE49_10575; aspartate aminotransferase: DYE49_05575.

Urea cycle (module M00029, partly present):
1) Ammonia => Carbamoyl phosphate. Reaction R00149. No gene is listed for this step.
2) Carbamoyl phosphate + L-Ornithine => L-Citrulline. Carbamoyl phosphate + L-Ornithine <=> Orthophosphate + L-Citrulline (R01398, EC 2.1.3.3). Catalysed by ornithine carbamoyltransferase: argF (DYE49_04875).
3) L-Citrulline + L-Aspartate => N-(L-Arginino)succinate. Reaction R01954. No gene is listed for this step.
4) N-(L-Arginino)succinate => L-Arginine + Fumarate. N-(L-Arginino)succinate <=> Fumarate + L-Arginine (R01086, EC 4.3.2.1). Catalysed by argininosuccinate lyase: argH (DYE49_08835).
5) L-Arginine => L-Ornithine + Urea. L-Arginine + H2O <=> L-Ornithine + Urea (R00551, EC 3.5.3.1). Catalysed by arginase: rocF (DYE49_08135).

Isoleucine biosynthesis, pyruvate => 2-oxobutanoate (module M00535, partly present):
1) Pyruvate => (R)-2-Methylmalate. Reaction R07399. No gene is listed for this step.
2) (R)-2-Methylmalate => 2-Methylmaleate. (R)-2-Methylmalate <=> 2-Methylmaleate + H2O (R03896, EC 4.2.1.35). Catalysed by 3-isopropylmalate/(R)-2-methylmalate dehydratase large subunit: DYE49_05415; 3-isopropylmalate/(R)-2-methylmalate dehydratase small subunit: DYE49_05410.
3) 2-Methylmaleate => D-erythro-3-Methylmalate. 2-Methylmaleate + H2O <=> D-erythro-3-Methylmalate (R03898, EC 4.2.1.35). Catalysed by 3-isopropylmalate/(R)-2-methylmalate dehydratase large subunit: DYE49_05415; 3-isopropylmalate/(R)-2-methylmalate dehydratase small subunit: DYE49_05410.
4) D-erythro-3-Methylmalate => 2-Oxobutanoate. 2-Oxobutanoate + CO2 + NADH + H+ <=> D-erythro-3-Methylmalate + NAD+ (R00994, EC 1.1.1.85). Catalysed by 3-isopropylmalate dehydrogenase: leuB (DYE49_09880).

Cysteine biosynthesis, methionine => cysteine (module M00609, partly present):
1) L-Methionine => S-Adenosyl-L-methionine. Orthophosphate + Diphosphate + S-Adenosyl-L-methionine <=> ATP + L-Methionine + H2O (R00177, EC 2.5.1.6). Catalysed by S-adenosylmethionine synthetase: DYE49_00150, DYE49_11020.
2) S-Adenosyl-L-methionine => S-Adenosyl-L-homocysteine. Reaction R10404. No gene is listed for this step.
3) S-Adenosyl-L-homocysteine => S-Ribosyl-L-homocysteine. S-Adenosyl-L-homocysteine + H2O <=> S-Ribosyl-L-homocysteine + Adenine (R00194, EC 3.2.2.9). Catalysed by adenosylhomocysteine nucleosidase: DYE49_00090, mtnN (DYE49_04260), DYE49_12085.
4) S-Ribosyl-L-homocysteine => L-Homocysteine. S-Ribosyl-L-homocysteine <=> (S)-4,5-Dihydroxypentane-2,3-dione + L-Homocysteine (R01291, EC 4.4.1.21). Catalysed by S-ribosylhomocysteine lyase: DYE49_12080.
5) L-Homocysteine => L-Cystathionine. Reaction R10305. No gene is listed for this step.
6) L-Cystathionine => L-Cysteine. Reaction R01001. No gene is listed for this step.

Formaldehyde assimilation, ribulose monophosphate pathway (module M00345, partly present):
1) D-Ribulose 5-phosphate + Formaldehyde <=> D-arabino-Hex-3-ulose 6-phosphate. Reaction R05338. No gene is listed for this step.
2) D-arabino-Hex-3-ulose 6-phosphate <=> D-Fructose 6-phosphate. Reaction R05339. No gene is listed for this step.
3) D-Fructose 6-phosphate <=> D-Fructose 1,6-bisphosphate. ATP + D-Fructose 6-phosphate <=> ADP + D-Fructose 1,6-bisphosphate (R00756, EC 2.7.1.11). Catalysed by 6-phosphofructokinase 1: DYE49_10870; ATP-dependent phosphofructokinase / diphosphate-dependent phosphofructokinase: DYE49_08360.
4) D-Fructose 1,6-bisphosphate <=> D-Glyceraldehyde 3-phosphate. D-Fructose 1,6-bisphosphate <=> Glycerone phosphate + D-Glyceraldehyde 3-phosphate (R01068, EC 4.1.2.13). Catalysed by fructose-bisphosphate aldolase, class II: fba (DYE49_03195), DYE49_07485.

Citrate cycle, first carbon oxidation, oxaloacetate => 2-oxoglutarate (module M00010, partly present):
1) Oxaloacetate + Acetyl-CoA => Citrate. Citrate + CoA <=> Acetyl-CoA + H2O + Oxaloacetate (R00351, EC 2.3.3.5). Catalysed by 2-methylcitrate synthase: DYE49_09025.
2) Citrate => Isocitrate. Citrate <=> cis-Aconitate + H2O (R01325, EC 4.2.1.3). Catalysed by aconitate hydratase A / 2-methylisocitrate dehydratase: DYE49_04685. Then: Isocitrate <=> cis-Aconitate + H2O (R01900, EC 4.2.1.3). Catalysed by aconitate hydratase A / 2-methylisocitrate dehydratase: DYE49_04685. Alternatively: Citrate <=> Isocitrate (R01324, EC 4.2.1.3). Catalysed by aconitate hydratase A / 2-methylisocitrate dehydratase: DYE49_04685.
3) Isocitrate => 2-Oxoglutarate. Reaction R01899 then R00268 or R00267 or R00709. No gene is listed for this step.

Further reactions:
  Phenylpyruvate => L-Phenylalanine. L-Phenylalanine + 2-Oxoglutarate <=> Phenylpyruvate + L-Glutamate (R00694, EC 2.6.1.1, 2.6.1.9). Catalysed by histidinol-phosphate aminotransferase: DYE49_10575; aspartate aminotransferase: DYE49_05575.
  D-Ribose 5-phosphate => 5-Phospho-alpha-D-ribose 1-diphosphate. ATP + D-Ribose 5-phosphate <=> AMP + 5-Phospho-alpha-D-ribose 1-diphosphate (R01049, EC 2.7.6.1). Catalysed by ribose-phosphate pyrophosphokinase: DYE49_09745.
  3-Methyl-2-oxobutanoic acid => alpha-Isopropylmalate. alpha-Isopropylmalate + CoA <=> Acetyl-CoA + 3-Methyl-2-oxobutanoic acid + H2O (R01213, EC 2.3.3.13). Catalysed by 2-isopropylmalate synthase: DYE49_08890.
  alpha-Isopropylmalate => (2R,3S)-3-Isopropylmalate. (2R,3S)-3-Isopropylmalate <=> alpha-Isopropylmalate (R10170, EC 4.2.1.33). Catalysed by 3-isopropylmalate/(R)-2-methylmalate dehydratase large subunit: DYE49_05415; 3-isopropylmalate/(R)-2-methylmalate dehydratase small subunit: DYE49_05410.
  (2R,3S)-3-Isopropylmalate => 4-Methyl-2-oxopentanoate. (2R,3S)-3-Isopropylmalate + NAD+ <=> 4-Methyl-2-oxopentanoate + CO2 + NADH + H+ (R10052, EC 1.1.1.85). Catalysed by 3-isopropylmalate dehydrogenase: leuB.
  L-Aspartate <=> Oxaloacetate. L-Aspartate + 2-Oxoglutarate <=> Oxaloacetate + L-Glutamate (R00355, EC 2.6.1.1). Catalysed by aspartate aminotransferase: DYE49_05575.
  L-Aspartate => L-Asparagine. ATP + L-Aspartate + Ammonia <=> AMP + Diphosphate + L-Asparagine (R00483, EC 6.3.1.1). Catalysed by aspartate--ammonia ligase: DYE49_08045.
  L-Aspartate => L-Asparagine. ATP + L-Aspartate + L-Glutamine + H2O <=> AMP + Diphosphate + L-Asparagine + L-Glutamate (R00578, EC 6.3.5.4). Catalysed by asparagine synthase (glutamine-hydrolysing): DYE49_09575.
  L-Glutamate => L-Glutamine. ATP + L-Glutamate + Ammonia <=> ADP + Orthophosphate + L-Glutamine (R00253, EC 6.3.1.2). Catalysed by glutamine synthetase: DYE49_01870, DYE49_09535, DYE49_09560, DYE49_10410, DYE49_11640.
  L-Glutamine => L-Glutamate. 2 L-Glutamate + NADP+ <=> L-Glutamine + 2-Oxoglutarate + NADPH + H+ (R00114, EC 1.4.1.13). Catalysed by glutamate synthase (NADPH) large chain: DYE49_09545; glutamate synthase (NADPH) small chain: DYE49_09550.
  L-Threonine <=> Glycine. L-Threonine <=> Glycine + Acetaldehyde (R00751, EC 4.1.2.48). Catalysed by threonine aldolase: DYE49_08475.
  Glycine <=> L-Serine. 5,10-Methylenetetrahydrofolate + Glycine + H2O <=> Tetrahydrofolate + L-Serine (R00945, EC 2.1.2.1). Catalysed by glycine hydroxymethyltransferase: DYE49_07345.
  L-Serine => Pyruvate. L-Serine <=> Pyruvate + Ammonia (R00220, EC 4.3.1.17). Catalysed by L-serine dehydratase: DYE49_03045.
  (S)-1-Pyrroline-5-carboxylate => L-Proline. L-Proline + NAD+ <=> (S)-1-Pyrroline-5-carboxylate + NADH + H+ (R01248, EC 1.5.1.2). Catalysed by pyrroline-5-carboxylate reductase: proC.
  O-Phospho-L-serine => L-Cysteine. O-Phospho-L-serine + Hydrogen sulfide <=> L-Cysteine + Orthophosphate (R07274, EC 2.5.1.47). Catalysed by cysteine synthase: cysK.
  L-Histidinol => L-Histidine. L-Histidinol + 2 NAD+ + H2O <=> L-Histidine + 2 NADH + 2 H+ (R01158, EC 1.1.1.23). Catalysed by histidinol dehydrogenase: hisD.
  L-Leucine <=> 4-Methyl-2-oxopentanoate. L-Leucine + 2-Oxoglutarate <=> 4-Methyl-2-oxopentanoate + L-Glutamate (R01090, EC 2.6.1.42). Catalysed by branched-chain amino acid aminotransferase: DYE49_08630.

Modules complete in this genome:
  Lysine biosynthesis, DAP aminotransferase pathway, aspartate => lysine (M00527)
  Valine/isoleucine biosynthesis, pyruvate => valine / 2-oxobutanoate => isoleucine (M00019)
  Serine biosynthesis, glycerate-3P => serine (M00020)
  Cysteine biosynthesis, serine => cysteine (M00021)
  Ornithine biosynthesis, glutamate => ornithine (M00028)
  PRPP biosynthesis, ribose-5P => PRPP (M00005)
  Pentose phosphate pathway, non-oxidative phase, fructose-6P => ribose-5P (M00007)
  Proline biosynthesis, glutamate => proline (M00015)
  Threonine biosynthesis, aspartate => homoserine => threonine (M00018)
  Leucine biosynthesis, 2-oxoisovalerate => 2-oxoisocaproate (M00432)
